One subsystem of Gut microbiome atlas model msp_0752, a genome-scale metabolic model of Ruminococcus sp. CAG:624 & UBA6407 & UBA4697 (metagenomic species pangenome msp_0752): 65 reactions.
The model file names no subsystems; reactions are grouped by the subsystem or pathway that their identifiers have in BiGG, VMH, KEGG or MetaCyc, so a group may be only a fragment of its pathway.

reaction | equation | compartment | EC | gene rule | PMID
ATP phosphohydrolase (protein-secreting) | H2O + ATP → ADP + Phosphate + H+ | cytosol | 3.6.1.3, 3.6.1.5, 3.6.1.8, 3.6.1.15, 3.6.3.1, 3.6.3.2, 3.6.3.3, 3.6.3.4, 3.6.3.5, 3.6.3.6, 3.6.3.7, 3.6.3.8, 3.6.3.9, 3.6.3.10, 3.6.3.11, 3.6.3.12, 3.6.3.14, 3.6.3.15, 3.6.3.16, 3.6.3.17, 3.6.3.18, 3.6.3.19, 3.6.3.20, 3.6.3.21, 3.6.3.22, 3.6.3.23, 3.6.3.24, 3.6.3.25, 3.6.3.26, 3.6.3.27, 3.6.3.28, 3.6.3.29, 3.6.3.30, 3.6.3.31, 3.6.3.32, 3.6.3.33, 3.6.3.34, 3.6.3.35, 3.6.3.36, 3.6.3.37, 3.6.3.38, 3.6.3.39, 3.6.3.40, 3.6.3.41, 3.6.3.42, 3.6.3.43, 3.6.3.44, 3.6.3.46, 3.6.3.47, 3.6.3.48, 3.6.3.49, 3.6.3.50, 3.6.3.51, 3.6.3.52, 3.6.3.53, 3.6.4.1, 3.6.4.2, 3.6.4.3, 3.6.4.4, 3.6.4.5, 3.6.4.6, 3.6.4.7, 3.6.4.8, 3.6.4.9, 3.6.4.10, 3.6.4.11, 3.6.1.- | - | -
ATP pyrophosphate-lyase (cyclizing) | ATP → PPi + cAMP | cytosol | 4.6.1.1 | - | -
ATP:AMP phosphotransferase | ATP + AMP ⇌ 2 ADP | cytosol | 2.7.4.3 | - | -
ATP:carbamate phosphotransferase | ATP + CO2 + NH3 ⇌ ADP + H+ + Carbamoylphosphate | cytosol | 2.7.2.2 | - | -
Adenosine 5'-monophosphate phosphohydrolase | H2O + AMP → Phosphate + H+ + Adenosine | cytosol | 3.1.3.5, 3.1.3.5 | - | -
Adenosine:orthophosphate ribosyltransferase | Phosphate + H+ + Adenosine ⇌ Adenine + Ribose 1-phosphate | cytosol | 2.4.2.1 | - | -
AMP:pyrophosphate phosphoribosyltransferase | PRPP + Adenine → PPi + AMP | cytosol | 2.4.2.7, 2.4.2.8 | - | -
Deoxyadenosine:orthophosphate ribosyltransferase | Phosphate + H+ + Deoxyadenosine ⇌ Adenine + deoxyribose-1-phosphate | cytosol | 2.4.2.1, 2.4.2.4 | - | -
Deoxyguanosine:orthophosphate ribosyltransferase | Phosphate + H+ + Deoxyguanosine ⇌ Guanine + deoxyribose-1-phosphate | cytosol | 2.4.2.1, 2.4.2.4 | - | -
GMP:pyrophosphate phosphoribosyltransferase | PRPP + Guanine → PPi + GMP | cytosol | 2.4.2.7, 2.4.2.8, 2.4.2.22 | - | -
ATP:(d)GMP phosphotransferase | ATP + GMP ⇌ ADP + GDP | cytosol | 2.7.4.8 | - | -
Guanosine 5'-monophosphate phosphohydrolase | H2O + GMP → Phosphate + H+ + Guanosine | cytosol | 3.1.3.5, 3.1.3.5 | - | -
guanosine:orthophosphate ribosyltransferase | Phosphate + H+ + Guanosine ⇌ Guanine + Ribose 1-phosphate | cytosol | 2.4.2.1, 2.4.2.15 | - | -
Guanine aminohydrolase | H2O + H+ + Guanine → NH3 + XAN | cytosol | 3.5.4.3 | - | -
XMP:pyrophosphate phosphoribosyltransferase | PRPP + XAN → PPi + XMP | cytosol | 2.4.2.22, 2.4.2.8 | - | -
IMP:NAD+ oxidoreductase | H2O + NAD + IMP ⇌ NADH + H+ + XMP | cytosol | 1.1.1.205 | - | -
Xanthosine-5'-phosphate:ammonia ligase (AMP-forming) | ATP + NH3 + XMP ⇌ PPi + AMP + H+ + GMP | cytosol | 6.3.4.1, 6.3.5.2 | - | -
Xanthosine-5'-phosphate:L-glutamine amido-ligase (AMP-forming) | H2O + ATP + L-Glutamine + XMP → PPi + AMP + L-Glutamate + H+ + GMP | cytosol | 6.3.5.2 | - | -
Xanthosine 5'-phosphate phosphohydrolase | H2O + XMP → Phosphate + H+ + Xanthosine | cytosol | 3.1.3.5, 3.1.3.5 | - | -
Xanthosine:orthophosphate ribosyltransferase | Phosphate + H+ + Xanthosine ⇌ XAN + Ribose 1-phosphate | cytosol | 2.4.2.1 | - | -
inosine:orthophosphate ribosyltransferase | Phosphate + H+ + Inosine ⇌ HYXN + Ribose 1-phosphate | cytosol | 2.4.2.1, 2.4.2.15 | - | -
IMP:pyrophosphate phosphoribosyltransferase | PRPP + HYXN → PPi + IMP | cytosol | 2.4.2.8 | - | -
Inosine 5'-monophosphate phosphohydrolase | H2O + IMP → Phosphate + H+ + Inosine | cytosol | 3.1.3.5, 3.1.3.5 | - | -
IMP 1,2-hydrolase (decyclizing) | H2O + IMP ⇌ FAICAR | cytosol | 3.5.4.10 | - | -
IMP:L-aspartate ligase (GDP-forming) | GTP + L-Aspartate + IMP ⇌ Phosphate + GDP + 2 H+ + Adenylosuccinate | cytosol | 6.3.4.4 | - | -
N6-(1,2-Dicarboxyethyl)AMP AMP-lyase | Adenylosuccinate ⇌ AMP + Fumarate | cytosol | 4.3.2.2 | - | -
1-(5'-Phosphoribosyl)-5-amino-4-(N-succinocarboxamide)-imidazole | SAICAR ⇌ Fumarate + AICAR | cytosol | 4.3.2.2 | - | -
10-Formyltetrahydrofolate:5'-phosphoribosyl-5-amino-4- | 10-Formyltetrahydrofolate + AICAR → Tetrahydrofolate + FAICAR | cytosol | 2.1.2.3 | - | -
Deoxyinosine:orthophosphate ribosyltransferase | Phosphate + H+ + Deoxyinosine ⇌ HYXN + deoxyribose-1-phosphate | cytosol | 2.4.2.1, 2.4.2.4 | - | -
P1,P4-Bis(5'-adenosyl) tetraphosphate nucleotidohydrolase | H2O + AppppA → ATP + AMP | cytosol | 3.6.1.17 | - | -
ATP:nucleoside-diphosphate phosphatransferase | ATP + GDP ⇌ ADP + GTP | cytosol | 2.7.4.6 | - | -
ATP:nucleoside-diphosphate phosphatransferase | ATP + NDP ⇌ ADP + NTP | cytosol | 2.7.4.6 | - | -
Guanosine 5'-triphosphate pyrophosphohydrolase | H2O + GTP → PPi + GMP | cytosol | 3.6.1.8, 3.6.1.19 | - | -
ATP:GTP 3'-pyrophosphotransferase | ATP + GTP → AMP + Guanosine 5'-triphosphate,3'-diphosphate | cytosol | 2.7.6.5 | - | -
Guanosine 3'-diphosphate 5'-triphosphate 5'-phosphohydrolase | H2O + Guanosine 5'-triphosphate,3'-diphosphate → Phosphate + H+ + Guanosine 3',5'-bis(diphosphate) | cytosol | 3.6.1.11, 3.6.1.40 | - | -
GTP:pyruvate O2-phosphotransferase | GDP + Phosphoenolpyruvate → Pyruvate + GTP | cytosol | 2.7.1.40 | - | -
GTP pyrophosphate-lyase (cyclizing) | GTP → PPi + cGMP | cytosol | 4.6.1.1, 4.6.1.2 | - | -
ATP:nucleoside-diphosphate phosphatransferase | ATP + IDP ⇌ ADP + ITP | cytosol | 2.7.4.6 | - | -
Inosine 5'-triphosphate pyrophosphohydrolase | H2O + ITP → PPi + IMP | cytosol | 3.6.1.8, 3.6.1.19 | - | -
ADPribose ribophosphohydrolase | H2O + ADPribose → AMP + ribose-5-phosphate | cytosol | 3.6.1.13 | - | -
5-Phosphoribosylamine:pyrophosphate phosphoribosyltransferase | H2O + L-Glutamine + PRPP → PPi + L-Glutamate + 5-Phosphoribosylamine | cytosol | 2.4.2.14 | - | -
5-Phospho-D-ribosylamine:glycine ligase (ADP-forming) | ATP + Glycine + 5-Phosphoribosylamine → ADP + Phosphate + H+ + GAR | cytosol | 6.3.4.13 | - | -
10-Formyltetrahydrofolate:5'-phosphoribosylglycinamide | 10-Formyltetrahydrofolate + GAR → H+ + Tetrahydrofolate + N-Formyl-GAR | cytosol | 2.1.2.2 | - | -
5'-Phosphoribosylformylglycinamide:L-glutamine amido-ligase | H2O + ATP + L-Glutamine + N-Formyl-GAR → ADP + Phosphate + L-Glutamate + H+ + 5'-Phosphoribosylformylglycinamidine | cytosol | 6.3.5.3 | - | -
2-(Formamido)-N1-(5-phosphoribosyl)acetamidine cyclo-ligase | ATP + 5'-Phosphoribosylformylglycinamidine ⇌ ADP + Phosphate + H+ + AIR | cytosol | 6.3.3.1 | - | -
P1,P4-Bis(5'-nucleosyl)-tetraphosphate nucleotidohydrolase | H2O + GppppG → GTP + GMP | cytosol | 3.6.1.17 | - | -
P1,P4-Bis(5'-nucleosyl)-tetraphosphate nucleotidohydrolase | H2O + XppppX → XMP + XTP | cytosol | 3.6.1.17 | - | -
XTP pyrophosphohydrolase | H2O + XTP → PPi + XMP | cytosol | 3.6.1.19 | - | -
ATP:nucleoside-diphosphate phosphatransferase | ATP + dIDP ⇌ ADP + dITP | cytosol | 2.7.4.6 | - | -
2'-Deoxyinosine-5'-triphosphate pyrophosphohydrolase | H2O + dITP → PPi + dIMP | cytosol | 3.6.1.19 | - | -
2',3'-Cyclic AMP 3'-nucleotidohydrolase | H2O + 2',3'-Cyclic AMP → 3'-AMP | cytosol | 3.1.4.16 | - | -
3'-Adenosine monophosphate phosphohydrolase | H2O + 3'-AMP → Phosphate + H+ + Adenosine | cytosol | 3.1.3.6 | - | -
1-(5'-Phosphoribosyl)-5-amino-4-imidazolecarboxamide:pyrophosphate | PRPP + 5-Amino-4-imidazolecarboxyamide → PPi + AICAR | cytosol | 2.4.2.7 | - | -
1-(5-Phosphoribosyl)-5-amino-4-carboxyimidazole:L-aspartate ligase | ATP + L-Aspartate + 5'-Phosphoribosyl-4-carboxy-5-aminoimidazole → ADP + Phosphate + 2 H+ + SAICAR | cytosol | 6.3.2.6 | - | -
2',3'-Cyclic GMP 3'-nucleotidohydrolase | H2O + 2',3'-Cyclic GMP → Gp | cytosol | 3.1.4.16 | - | -
Guanosine 3'-phosphate phosphohydrolase | H2O + Gp → Phosphate + H+ + Guanosine | cytosol | 3.1.3.6 | - | -
5-carboxyamino-1-(5-phospho-D-ribosyl)imidazole carboxymutase | 5'-Phosphoribosyl-4-carboxy-5-aminoimidazole → H+ + 5-phosphoribosyl-5-carboxyaminoimidazole | cytosol | 5.4.99.18 | - | -
Ribonucleotide reductase: GDP | GDP + trdrd → H2O + dGDP + trdox | cytosol | 1.17.4.1 | - | -
ATP:nucleoside-diphosphate phosphatransferase | ATP + dGDP ⇌ ADP + dGTP | cytosol | 2.7.4.6 | - | -
2'-Deoxyguanosine 5'-triphosphate pyrophosphohydrolase | H2O + dGTP → PPi + dGMP | cytosol | 3.6.1.19 | - | -
2'-Deoxyguanosine 5'-monophosphate phosphohydrolase | H2O + dGMP → Phosphate + H+ + Deoxyguanosine | cytosol | 3.1.3.5, 3.1.3.5 | - | -
dGTP triphosphohydrolase | H+ + Deoxyguanosine + Triphosphate → H2O + dGTP | cytosol | 3.1.5.1 | - | -
ATP:(d)GMP phosphotransferase | ATP + dGMP ⇌ ADP + dGDP | cytosol | 2.7.4.12, 2.7.4.8 | - | -
dATP:pyruvate O2-phosphotransferase | Phosphoenolpyruvate + dGDP → Pyruvate + dGTP | cytosol | 2.7.1.40 | - | -
Ribonucleotide reductase: GTP | GTP + trdrd → H2O + dGTP + trdox | cytosol | 1.17.4.2 | - | -

Subsystem: Purine metabolism